Riboflavin metabolism in Fusobacterium hwasookii ChDC F174
Subsystem of 1307442.5 (emmamglass/PATHGENN), a genome-scale metabolic model of Fusobacterium hwasookii ChDC F174. It holds 9 reactions and 9 genes.
The model file names no subsystems; reactions are grouped by the subsystem or pathway that their identifiers have in BiGG, VMH, KEGG or MetaCyc, so a group may be only a fragment of its pathway.
The model names genes by KEGG entries, such as vro:BSZ04_04055. These are probably homologs, not this organism's own genes.

reaction | equation | compartment | EC | gene rule | PMID
GTP 7,8-8,9-dihydrolase (diphosphate-forming) | 3 H2O + GTP -> Formate + 2,5-Diamino-6-(5'-phosphoribosylamino)-4-pyrimidineone + PPi + 3 H+ | cytosol | 3.5.4.25 | vro:BSZ04_04055 or fhw:RN87_04210 | -
2,5-Diamino-6-hydroxy-4-(5-phosphoribosylamino)-pyrimidine 2-aminohydrolase | H2O + H+ + 2,5-Diamino-6-(5'-phosphoribosylamino)-4-pyrimidineone -> 5-Amino-6--5-phosphoribosylaminouracil + NH3 | cytosol | 3.5.4.26 | fhw:RN87_04220 | -
5-Amino-6-(5-Phosphoribitylamino)Uracil:Nadp+ 1'-Oxidoreductase | NADP + 5-Amino-6--5-phosphoribitylaminouracil <-> NADPH + H+ + 5-Amino-6--5-phosphoribosylaminouracil | cytosol | 1.1.1.193 | fhw:RN87_04220 | -
5-amino-6-(5-phosphoribitylamino)uracil phosphatase | 5-Amino-6--5-phosphoribitylaminouracil + H2O -> 4--1-D-Ribitylamino-5-aminouracil + Phosphate | cytosol | 3.1.3.-, 3.1.3.104 | macr:BHM04_06475 or fpei:C4N17_02790 | -
5-amino-6-(D-ribitylamino)uracil butanedionetransferase | 3-4-dihydroxy-2-butanone4-phosphate + 4--1-D-Ribitylamino-5-aminouracil -> 6-7-Dimethyl-8--1-D-ribityllumazine + 2 H2O + Phosphate + H+ | cytosol | 2.5.1.78 | fhw:RN87_04225 | -
6,7-Dimethyl-8-(1-D-ribityl)lumazine:6,7-dimethyl-8-(1-D-ribityl) | H+ + 2 6-7-Dimethyl-8--1-D-ribityllumazine -> Riboflavin + 4--1-D-Ribitylamino-5-aminouracil | cytosol | 2.5.1.9 | fhw:RN87_04215 | -
ATP:riboflavin 5'-phosphotransferase | Riboflavin + ATP <-> ADP + FMN | cytosol | 2.7.1.26 | sbr:SY1_23010 or fhw:RN87_06425 | -
ATP:FMN adenylyltransferase | ATP + FMN -> FAD + PPi | cytosol | 2.7.7.2 | sbr:SY1_23010 or fhw:RN87_06425 | -
3,4-Dihydroxy-2-butanone 4-phosphate synthase | D-Ribulose5-phosphate -> Formate + H+ + 3-4-dihydroxy-2-butanone4-phosphate | cytosol | 4.1.99.12 | fhw:RN87_04210 | -

Genes: vro:BSZ04_04055, fhw:RN87_04210, macr:BHM04_06475, fpei:C4N17_02790, sbr:SY1_23010, fhw:RN87_06425, fhw:RN87_04220, fhw:RN87_04225, fhw:RN87_04215